Alanine, aspartate and glutamate metabolism in Ligilactobacillus saerimneri 30a
Subsystem of Lactobacillus saerimneri 30a (Tjmoutinho/Lactobacillus), a genome-scale metabolic model of Ligilactobacillus saerimneri 30a. It holds 9 reactions and 9 genes.
The model file names no subsystems; reactions are grouped by the subsystem or pathway that their identifiers have in BiGG, VMH, KEGG or MetaCyc, so a group may be only a fragment of its pathway.

- H2O + NADP + 4-Oxobutanoate -> NADPH + Succinate + 2 H+ in the cytosol. Succinate-semialdehyde:NADP+ oxidoreductase (EC 1.2.1.16, 1.2.1.79), encoded by 1227363_._6_._peg_._1041.
- ATP + NH3 + L-Aspartate -> PPi + AMP + 2 H+ + L-Asparagine in the cytosol. L-Aspartate:ammonia ligase (AMP-forming) (EC 6.3.1.1, 6.3.5.4), encoded by 1227363_._6_._peg_._764.
- H2O + NAD + 4-Oxobutanoate -> NADH + Succinate + 2 H+ in the cytosol. Succinate-semialdehyde:NAD+ oxidoreductase (EC 1.2.1.16, 1.2.1.24), encoded by 1227363_._6_._peg_._1041.
- H2O + 2 ATP + CO2 + NH3 <-> 2 ADP + Phosphate + 3 H+ + Carbamoylphosphate in the cytosol. Carbon-dioxide:ammonia ligase (ADP-forming,carbamate-phosphorylating) (EC 6.3.4.16, 6.3.4.16-), encoded by 1227363_._6_._peg_._1473.
- H2O + NAD + L-Alanine <-> NADH + NH3 + Pyruvate + H+ in the cytosol. L-Alanine:NAD+ oxidoreductase (deaminating) (EC 1.4.1.1), encoded by 1227363_._6_._peg_._256.
- H2O + ATP + L-Aspartate + L-Glutamine -> PPi + AMP + L-Glutamate + 2 H+ + L-Asparagine in the cytosol. L-aspartate:L-glutamine amido-ligase (AMP-forming) (EC 6.3.5.4), encoded by 1227363_._6_._peg_._807.
- ATP + NH3 + L-Glutamate -> ADP + Phosphate + L-Glutamine + H+ in the cytosol. L-Glutamate:ammonia ligase (ADP-forming) (EC 6.3.1.2), encoded by 1227363_._6_._peg_._1326.
- H2O + NADP + L-Glutamate <-> NADPH + NH3 + 2-Oxoglutarate + H+ in the cytosol. L-Glutamate:NADP+ oxidoreductase (deaminating) (EC 1.4.1.3, 1.4.1.4), encoded by 1227363_._6_._peg_._237.
- 2-Oxoglutarate + L-Aspartate <-> L-Glutamate + Oxaloacetate in the cytosol. L-Aspartate:2-oxoglutarate aminotransferase (EC 2.6.1.1), encoded by 1227363_._6_._peg_._1136 or 1227363_._6_._peg_._407.

Genes: 1227363_._6_._peg_._1041, 1227363_._6_._peg_._807, 1227363_._6_._peg_._764, 1227363_._6_._peg_._1326, 1227363_._6_._peg_._1473, 1227363_._6_._peg_._237, 1227363_._6_._peg_._256, 1227363_._6_._peg_._1136, 1227363_._6_._peg_._407